Cardiolipin Biosynthesis CL(i-12:0/15:0/i-16:0/23:0) (SMP0311670)

Organism: Mus musculus
Category: Metabolite Pathway / Metabolic

Summary:
Cardiolipin (CL) is an important component of the inner mitochondrial membrane where it constitutes about 20% of the total lipid composition. It is essential for the optimal function of numerous enzymes that are involved in mitochondrial energy metabolism (Wikipedia). Cardiolipin biosynthesis occurs mainly in the mitochondria, but there also exists an alternative synthesis route for CDP-diacylglycerol that takes place in the endoplasmic reticulum. This second route may supplement this pathway. All membrane-localized enzymes are coloured dark green in the image. First, dihydroxyacetone phosphate (or glycerone phosphate) from glycolysis is used by the cytosolic enzyme glycerol-3-phosphate dehydrogenase [NAD(+)] to synthesize sn-glycerol 3-phosphate. Second, the mitochondrial outer membrane enzyme glycerol-3-phosphate acyltransferase esterifies an acyl-group to the sn-1 position of sn-glycerol 3-phosphate to form 1-acyl-sn-glycerol 3-phosphate (lysophosphatidic acid or LPA). Third, the enzyme 1-acyl-sn-glycerol-3-phosphate acyltransferase converts LPA into phosphatidic acid (PA or 1,2-diacyl-sn-glycerol 3-phosphate) by esterifying an acyl-group to the sn-2 position of the glycerol backbone. PA is then transferred to the inner mitochondrial membrane to continue cardiolipin synthesis. Fourth, magnesium-dependent phosphatidate cytidylyltransferase catalyzes the conversion of PA into CDP-diacylglycerol. Fifth, CDP-diacylglycerol--glycerol-3-phosphate 3-phosphatidyltransferase synthesizes phosphatidylglycerophosphate (PGP). Sixth, phosphatidylglycerophosphatase and protein-tyrosine phosphatase dephosphorylates PGP to form phosphatidylglycerol (PG). Last, cardiolipin synthase catalyzes the synthesis of cardiolipin by transferring a phosphatidyl group from a second CDP-diacylglycerol to PG. It requires a divalent metal cation cofactor.

Reactions among these elements:
1. Dihydroxyacetone phosphate + NADH => Glycerol 3-phosphate + NAD; catalysed by Glycerol-3-phosphate dehydrogenase [NAD(+)], cytoplasmic (Gpd1)
2. Isododecanoyl-CoA + Glycerol 3-phosphate => Coenzyme A + LysoPA(i-12:0/0:0); catalysed by Glycerol-3-phosphate acyltransferase

Proteins:
Glycerol-3-phosphate dehydrogenase [NAD(+)], cytoplasmic (Gpd1, P13707); Glycerol-3-phosphate dehydrogenase [NAD(+)], cytoplasmic (Gpd1, Q5DTS5); 1-Acyl-sn-glycerol-3-phosphate acyltransferase epsilon (Agpat5, Q9D1E8); 1-acyl-sn-glycerol-3-phosphate acyltransferase epsilon (Agpat5, Q8CGN6); Phosphatidate cytidylyltransferase 2 (Cds2, Q99L43); Phosphatidate cytidylyltransferase 2 (Cds2, Q6NSU1); CDP-diacylglycerol--glycerol-3-phosphate 3-phosphatidyltransferase, mitochondrial (Pgs1, Q8BHF7); CDP-diacylglycerol--glycerol-3-phosphate 3-phosphatidyltransferase, mitochondrial (Pgs1, Q8R4R7); Phosphatidylglycerophosphatase and protein-tyrosine phosphatase 1 (Ptpmt1, Q66GT5); Phosphatidylglycerophosphatase and protein-tyrosine phosphatase 1 (Ptpmt1, Q9D622); Glycerol-3-phosphate acyltransferase; Cardiolipin synthase

Genes in the diagram:
Gpam, Crls1

Metabolites:
Coenzyme A; Cytidine monophosphate; Cytidine triphosphate; Dihydroxyacetone phosphate; Glycerol 3-phosphate; Hydrogen Ion; Isododecanoyl-CoA; LysoPA(i-12:0/0:0); NAD; NADH; Pentadecanoyl-CoA; PG(16:0/16:0); Phosphate; Pyrophosphate; Water

References:
PMID 3027100, PMID 3755721, PMID 3015943, PMID 1721057, PMID 16682971, PMID 16141072